modelJoint_HS_ALL_c400 (opencobra/cobratoolbox): Transport, Mitochondrial
Organism: Bacteroides thetaiotaomicron VPI-5482
191 reactions and 39 genes.

1. 10FTHF5GLUtm (HS10FTHF5GLUtm)
   HS10fthf5glu [mitochondrion] -> HS10fthf5glu [cytosol]

2. 10FTHF6GLUtm (HS10FTHF6GLUtm)
   HS10fthf6glu [mitochondrion] -> HS10fthf6glu [cytosol]

3. 10FTHF7GLUtm (HS10FTHF7GLUtm)
   HS10fthf7glu [mitochondrion] -> HS10fthf7glu [cytosol]

4. 10FTHFtm (HS10FTHFtm)
   HS10fthf [cytosol] <-> HS10fthf [mitochondrion]

5. 11DOCRTSLtm (HS11DOCRTSLtm)
   HS11docrtsl [cytosol] <-> HS11docrtsl [mitochondrion]

6. 11DOCRTSTRNtm (HS11DOCRTSTRNtm)
   HS11docrtstrn [cytosol] <-> HS11docrtstrn [mitochondrion]

7. 24,25DHVITD2tm (HS24_25DHVITD2tm)
   HS2425dhvitd2 [mitochondrion] -> HS2425dhvitd2 [cytosol]

8. 24,25DHVITD3tm (HS24_25DHVITD3tm)
   HS2425dhvitd3 [mitochondrion] -> HS2425dhvitd3 [cytosol]

9. 3AIBtm (HS3AIBtm)
   HS3aib [mitochondrion] -> HS3aib [cytosol]
   Genes: (18.1) or (18.2)

10. 4ABUTtm (HS4ABUTtm)
   HS4abut [cytosol] <-> HS4abut [mitochondrion]

11. 4MPTNLtm (HS4MPTNLtm)
   HS4mptnl [cytosol] <-> HS4mptnl [mitochondrion]

12. 5THFtm (HS5THFtm)
   HS5thf [mitochondrion] -> HS5thf [cytosol]

13. 6DHFtm (HS6DHFtm)
   HS6dhf [mitochondrion] -> HS6dhf [cytosol]

14. 6THFtm (HS6THFtm)
   HS6thf [mitochondrion] -> HS6thf [cytosol]

15. 7DHFtm (HS7DHFtm)
   HS7dhf [mitochondrion] -> HS7dhf [cytosol]

16. 7THFtm (HS7THFtm)
   HS7thf [mitochondrion] -> HS7thf [cytosol]

17. AACTtm (HSAACTtm)
   HSaact [mitochondrion] -> HSaact [cytosol]

18. ACALDtm (HSACALDtm)
   HSacald [mitochondrion] <-> HSacald [cytosol]

19. ACRNtm (HSACRNtm)
   HSacrn [cytosol] -> HSacrn [mitochondrion]
   Genes: 788.1

20. ADNtm (HSADNtm)
   HSadn [cytosol] <-> HSadn [mitochondrion]
   Genes: 2030.1

21. ALDSTRNtm (HSALDSTRNtm)
   HSaldstrn [cytosol] <-> HSaldstrn [mitochondrion]

22. AMETt2m (HSAMETt2m)
   HSamet [cytosol] + HSahcys [mitochondrion] <-> HSahcys [cytosol] + HSamet [mitochondrion]
   Genes: (115286.3) or (115286.2) or (115286.1)

23. ASNtm (HSASNtm)
   HSasn-L [cytosol] -> HSasn-L [mitochondrion]

24. BALAtmr (HSBALAtmr)
   HSala-B [cytosol] <-> HSala-B [mitochondrion]

25. CBL2tm (HSCBL2tm)
   HScbl2 [cytosol] -> HScbl2 [mitochondrion]
   Genes: 166785.1

26. CCA_D3tm (HSCCA_D3tm)
   HScca_d3 [mitochondrion] -> HScca_d3 [cytosol]

27. CDPDAGtm (HSCDPDAGtm)
   HScdpdag_hs [cytosol] <-> HScdpdag_hs [mitochondrion]

28. CHLtm (HSCHLtm)
   HSchol [cytosol] <-> HSchol [mitochondrion]

29. CHSTEROLt1 (HSCHSTEROLt1)
   HSchsterol [compartment l] <-> HSchsterol [mitochondrion]
   Genes: 10948.1

30. CHSTEROLt2 (HSCHSTEROLt2)
   HSchsterol [endoplasmic reticulum] <-> HSchsterol [mitochondrion]

31. CHSTEROLt3 (HSCHSTEROLt3)
   HSchsterol [cytosol] <-> HSchsterol [mitochondrion]

32. CITtbm (HSCITtbm)
   HScit [cytosol] + HSpep [mitochondrion] <-> HSpep [cytosol] + HScit [mitochondrion]
   Genes: 6576.1

33. CITtam (HSCITtam)
   HScit [cytosol] + HSmal-L [mitochondrion] <-> HScit [mitochondrion] + HSmal-L [cytosol]
   Genes: 6576.1

34. AKGMALtm (HSAKGMALtm)
   HSakg [mitochondrion] + HSmal-L [cytosol] <-> HSakg [cytosol] + HSmal-L [mitochondrion]
   Genes: 8402.1

35. MALSO3tm (HSMALSO3tm)
   HSso3 [mitochondrion] + HSmal-L [cytosol] <-> HSso3 [cytosol] + HSmal-L [mitochondrion]
   Genes: 1468.1

36. MALSO4tm (HSMALSO4tm)
   HSmal-L [cytosol] + HSso4 [mitochondrion] <-> HSmal-L [mitochondrion] + HSso4 [cytosol]
   Genes: 1468.1

37. MALTSULtm (HSMALTSULtm)
   HSmal-L [cytosol] + HStsul [mitochondrion] <-> HSmal-L [mitochondrion] + HStsul [cytosol]
   Genes: 1468.1

38. MALtm (HSMALtm)
   HSpi [mitochondrion] + HSmal-L [cytosol] <-> HSpi [cytosol] + HSmal-L [mitochondrion]
   Genes: 1468.1

39. FUMtm (HSFUMtm)
   HSpi [mitochondrion] + HSfum [cytosol] <-> HSpi [cytosol] + HSfum [mitochondrion]
   Genes: 1468.1

40. FUMSO3tm (HSFUMSO3tm)
   HSso3 [mitochondrion] + HSfum [cytosol] <-> HSso3 [cytosol] + HSfum [mitochondrion]
   Genes: 1468.1

41. FUMSO4tm (HSFUMSO4tm)
   HSfum [cytosol] + HSso4 [mitochondrion] <-> HSfum [mitochondrion] + HSso4 [cytosol]
   Genes: 1468.1

42. FUMTSULtm (HSFUMTSULtm)
   HSfum [cytosol] + HStsul [mitochondrion] <-> HSfum [mitochondrion] + HStsul [cytosol]
   Genes: 1468.1

43. PIt2m (HSPIt2m)
   HSh [cytosol] + HSpi [cytosol] -> HSh [mitochondrion] + HSpi [mitochondrion]
   Genes: (5250.4) or (5250.1) or (5250.3) or (5250.2) Closed in the default model.

44. ACACt2m (HSACACt2m)
   HSh [cytosol] + HSacac [cytosol] <-> HSh [mitochondrion] + HSacac [mitochondrion]
   Genes: 6566.1

45. ACETONEt2m (HSACETONEt2m)
   HSh [cytosol] + HSacetone [cytosol] <-> HSh [mitochondrion] + HSacetone [mitochondrion]
   Genes: 6566.1

46. ACt2m (HSACt2m)
   HSh [cytosol] + HSac [cytosol] <-> HSh [mitochondrion] + HSac [mitochondrion]

47. ARGtm (HSARGtm)
   HSh [mitochondrion] + HSarg-L [cytosol] <-> HSh [cytosol] + HSarg-L [mitochondrion]
   Genes: (83884.1) or (10166.1)

48. 3MOBt2im (HS3MOBt2im)
   HSh [cytosol] + HS3mob [cytosol] -> HSh [mitochondrion] + HS3mob [mitochondrion]

49. ASPGLUm (HSASPGLUm)
   HSh [cytosol] + HSglu-L [cytosol] + HSasp-L [mitochondrion] <-> HSh [mitochondrion] + HSglu-L [mitochondrion] + HSasp-L [cytosol]
   Genes: (8604.1) or (10165.1)

50. 3SALAASPm (HS3SALAASPm)
   HSasp-L [cytosol] + HS3sala [mitochondrion] <-> HSasp-L [mitochondrion] + HS3sala [cytosol]
   Genes: (10165.1) or (8604.1)

51. GLUt2m (HSGLUt2m)
   HSh [cytosol] + HSglu-L [cytosol] <-> HSh [mitochondrion] + HSglu-L [mitochondrion]
   Genes: (83733.1) or (8604.1) or (79751.1) or (10165.1)

52. BHBtm (HSBHBtm)
   HSh [cytosol] + HSbhb [cytosol] <-> HSh [mitochondrion] + HSbhb [mitochondrion]

53. BTNt2m (HSBTNt2m)
   HSh [cytosol] + HSbtn [cytosol] <-> HSh [mitochondrion] + HSbtn [mitochondrion]
   Genes: 6566.1

54. BUTt2m (HSBUTt2m)
   HSh [cytosol] + HSbut [cytosol] <-> HSh [mitochondrion] + HSbut [mitochondrion]
   Genes: 6566.1

55. CO2tm (HSCO2tm)
   HSh [cytosol] + HSco2 [cytosol] <-> HSh [mitochondrion] + HSco2 [mitochondrion]

56. COAtm (HSCOAtm)
   3 HSh [cytosol] + HScoa [cytosol] <-> 3 HSh [mitochondrion] + HScoa [mitochondrion]
   Genes: 8034.1

57. D-LACtm (HSD_LACtm)
   HSh [cytosol] + HSlac-D [cytosol] <-> HSh [mitochondrion] + HSlac-D [mitochondrion]
   Genes: 6566.1

58. HMGCOAtm (HSHMGCOAtm)
   4 HSh [cytosol] + HShmgcoa [cytosol] <-> 4 HSh [mitochondrion] + HShmgcoa [mitochondrion]

59. LYStm (HSLYStm)
   HSh [mitochondrion] + HSlys-L [cytosol] <-> HSh [cytosol] + HSlys-L [mitochondrion]
   Genes: (83884.1) or (10166.1)

60. 3MOPt2im (HS3MOPt2im)
   HSh [cytosol] + HS3mop [cytosol] -> HSh [mitochondrion] + HS3mop [mitochondrion]

61. ORNt3m (HSORNt3m)
   HSh [cytosol] + HSorn [mitochondrion] <-> HSh [mitochondrion] + HSorn [cytosol]
   Genes: (83884.1) or (10166.1)

62. ORNt4m (HSORNt4m)
   HSh [cytosol] + HSorn [mitochondrion] + HScitr-L [cytosol] <-> HSh [mitochondrion] + HSorn [cytosol] + HScitr-L [mitochondrion]
   Genes: (10166.1) or (83884.1)

63. CITRtm (HSCITRtm)
   HScitr-L [mitochondrion] <-> HScitr-L [cytosol]
   Genes: (83884.1) or (10166.1)

64. PIt2m_2 (HSPIt2m_2)
   2 HSh [cytosol] + HSpi [cytosol] <-> 2 HSh [mitochondrion] + HSpi [mitochondrion]

65. PYRt2m (HSPYRt2m)
   HSh [cytosol] + HSpyr [cytosol] <-> HSh [mitochondrion] + HSpyr [mitochondrion]
   Genes: 6566.1

66. SUCCt2m (HSSUCCt2m)
   HSpi [mitochondrion] + HSsucc [cytosol] <-> HSpi [cytosol] + HSsucc [mitochondrion]
   Genes: 1468.1

67. 4MOPt2im (HS4MOPt2im)
   HSh [cytosol] + HS4mop [cytosol] -> HSh [mitochondrion] + HS4mop [mitochondrion]

68. FE2tm (HSFE2tm)
   HSh [cytosol] + HSfe2 [cytosol] -> HSh [mitochondrion] + HSfe2 [mitochondrion]

69. Htm (HSHtm)
   HSh [cytosol] -> HSh [mitochondrion]
   Genes: (9016.1) or (7352.2) or (7352.1) or (7351.1) or (9016.2) or (7350.1) or (9481.1)

70. L-LACtm (HSL_LACtm)
   HSh [cytosol] + HSlac-L [cytosol] -> HSh [mitochondrion] + HSlac-L [mitochondrion]
   Genes: 6566.1 Closed in the default model.

71. OCCOAtm (HSOCCOAtm)
   3 HSh [cytosol] + HSoccoa [cytosol] -> 3 HSh [mitochondrion] + HSoccoa [mitochondrion]

72. THMt2m (HSTHMt2m)
   HSh [cytosol] + HSthm [cytosol] -> HSh [mitochondrion] + HSthm [mitochondrion]

73. CRNtim (HSCRNtim)
   HScrn [mitochondrion] -> HScrn [cytosol]
   Genes: 788.1

74. CRTSLtm (HSCRTSLtm)
   HScrtsl [cytosol] <-> HScrtsl [mitochondrion]

75. CRTSTRNtm (HSCRTSTRNtm)
   HScrtstrn [cytosol] <-> HScrtstrn [mitochondrion]

76. CYANtm (HSCYANtm)
   HScyan [cytosol] <-> HScyan [mitochondrion]

77. CYTDtm (HSCYTDtm)
   HScytd [cytosol] <-> HScytd [mitochondrion]
   Genes: 2030.1

78. DECDPtm (HSDECDPtm)
   HSdecdp [cytosol] <-> HSdecdp [mitochondrion]

79. DGSNtm (HSDGSNtm)
   HSdgsn [cytosol] <-> HSdgsn [mitochondrion]

80. DHFtm (HSDHFtm)
   HSdhf [cytosol] <-> HSdhf [mitochondrion]

81. DMGtm (HSDMGtm)
   HSdmgly [cytosol] <-> HSdmgly [mitochondrion]

82. DNDPt2m (HSDNDPt2m)
   HSatp [mitochondrion] + HSdatp [cytosol] -> HSatp [cytosol] + HSdatp [mitochondrion]
   Genes: 60386.1

83. PCFLOPm (HSPCFLOPm)
   HSh2o [cytosol] + HSatp [cytosol] + HSpchol_hs [mitochondrion] -> HSh [cytosol] + HSadp [cytosol] + HSpi [cytosol] + HSpchol_hs [cytosol]
   Genes: 57194.1

84. ATPtm (HSATPtm)
   HSadp [cytosol] + HSatp [mitochondrion] -> HSatp [cytosol] + HSadp [mitochondrion]
   Genes: (291.1) or (293.1) or (292.1)

85. DNDPt12m (HSDNDPt12m)
   HSadp [mitochondrion] + HSdadp [cytosol] -> HSadp [cytosol] + HSdadp [mitochondrion]
   Genes: 60386.1

86. DNDPt16m (HSDNDPt16m)
   HSdadp [mitochondrion] + HSdudp [cytosol] -> HSdadp [cytosol] + HSdudp [mitochondrion]
   Genes: 60386.1

87. DNDPt10m (HSDNDPt10m)
   HSdadp [cytosol] + HSdcdp [mitochondrion] -> HSdcdp [cytosol] + HSdadp [mitochondrion]
   Genes: 60386.1

88. DNDPt24m (HSDNDPt24m)
   HSdadp [mitochondrion] + HSdtdp [cytosol] -> HSdadp [cytosol] + HSdtdp [mitochondrion]
   Genes: 60386.1

89. DNDPt11m (HSDNDPt11m)
   HSdadp [cytosol] + HSdgdp [mitochondrion] -> HSdgdp [cytosol] + HSdadp [mitochondrion]
   Genes: 60386.1

90. DNDPt29m (HSDNDPt29m)
   HSdcdp [cytosol] + HSdadp [mitochondrion] -> HSdadp [cytosol] + HSdcdp [mitochondrion]
   Genes: 60386.1

91. DNDPt13m (HSDNDPt13m)
   HSatp [mitochondrion] + HSdadp [cytosol] -> HSatp [cytosol] + HSdadp [mitochondrion]
   Genes: 60386.1

92. PEFLIPm (HSPEFLIPm)
   HSh2o [cytosol] + HSatp [cytosol] + HSpe_hs [cytosol] -> HSh [cytosol] + HSadp [cytosol] + HSpi [cytosol] + HSpe_hs [mitochondrion]
   Genes: (10396.1) or (57194.1)

93. PE_HStm (HSPE_HStm)
   HSpe_hs [cytosol] <-> HSpe_hs [mitochondrion]

94. PSFLIPm (HSPSFLIPm)
   HSh2o [cytosol] + HSatp [cytosol] + HSps_hs [cytosol] -> HSh [cytosol] + HSadp [cytosol] + HSpi [cytosol] + HSps_hs [mitochondrion]
   Genes: (10396.1) or (57194.1)

95. DNDPt35m (HSDNDPt35m)
   HSdgdp [cytosol] + HSdadp [mitochondrion] -> HSdadp [cytosol] + HSdgdp [mitochondrion]
   Genes: 60386.1

96. DNDPt8m (HSDNDPt8m)
   HSdadp [cytosol] + HSdudp [mitochondrion] -> HSdadp [mitochondrion] + HSdudp [cytosol]
   Genes: 60386.1

97. DNDPt40m (HSDNDPt40m)
   HSdadp [mitochondrion] + HSdutp [cytosol] -> HSdadp [cytosol] + HSdutp [mitochondrion]
   Genes: 60386.1

98. DNDPt9m (HSDNDPt9m)
   HSdadp [cytosol] + HSdtdp [mitochondrion] -> HSdadp [mitochondrion] + HSdtdp [cytosol]
   Genes: 60386.1

99. DNDPt49m (HSDNDPt49m)
   HSdadp [mitochondrion] + HSdttp [cytosol] -> HSdadp [cytosol] + HSdttp [mitochondrion]
   Genes: 60386.1

100. DNDPt54m (HSDNDPt54m)
   HSdctp [cytosol] + HSdadp [mitochondrion] -> HSdadp [cytosol] + HSdctp [mitochondrion]
   Genes: 60386.1

101. DNDPt59m (HSDNDPt59m)
   HSdgtp [cytosol] + HSdadp [mitochondrion] -> HSdadp [cytosol] + HSdgtp [mitochondrion]
   Genes: 60386.1

102. DNDPt7m (HSDNDPt7m)
   HSdatp [cytosol] + HSdadp [mitochondrion] -> HSdadp [cytosol] + HSdatp [mitochondrion]
   Genes: 60386.1

103. DNDPt20m (HSDNDPt20m)
   HSatp [mitochondrion] + HSdtdp [cytosol] -> HSatp [cytosol] + HSdtdp [mitochondrion]
   Genes: 60386.1

104. DNDPt14m (HSDNDPt14m)
   HSdudp [cytosol] + HSdtdp [mitochondrion] -> HSdtdp [cytosol] + HSdudp [mitochondrion]
   Genes: 60386.1

105. DNDPt21m (HSDNDPt21m)
   HSadp [mitochondrion] + HSdtdp [cytosol] -> HSadp [cytosol] + HSdtdp [mitochondrion]
   Genes: 60386.1

106. DNDPt27m (HSDNDPt27m)
   HSdcdp [cytosol] + HSdtdp [mitochondrion] -> HSdcdp [mitochondrion] + HSdtdp [cytosol]
   Genes: 60386.1

107. DNDPt17m (HSDNDPt17m)
   HSdcdp [mitochondrion] + HSdudp [cytosol] -> HSdcdp [cytosol] + HSdudp [mitochondrion]
   Genes: 60386.1

108. DNDPt26m (HSDNDPt26m)
   HSdcdp [cytosol] + HSdudp [mitochondrion] -> HSdcdp [mitochondrion] + HSdudp [cytosol]
   Genes: 60386.1

109. DNDPt25m (HSDNDPt25m)
   HSdcdp [mitochondrion] + HSdtdp [cytosol] -> HSdcdp [cytosol] + HSdtdp [mitochondrion]
   Genes: 60386.1

110. DNDPt28m (HSDNDPt28m)
   HSdcdp [cytosol] + HSdgdp [mitochondrion] -> HSdgdp [cytosol] + HSdcdp [mitochondrion]
   Genes: 60386.1

111. DNDPt36m (HSDNDPt36m)
   HSdgdp [cytosol] + HSdcdp [mitochondrion] -> HSdcdp [cytosol] + HSdgdp [mitochondrion]
   Genes: 60386.1

112. DNDPt30m (HSDNDPt30m)
   HSadp [mitochondrion] + HSdcdp [cytosol] -> HSadp [cytosol] + HSdcdp [mitochondrion]
   Genes: 60386.1

113. DNDPt3m (HSDNDPt3m)
   HSdatp [cytosol] + HSdcdp [mitochondrion] -> HSdcdp [cytosol] + HSdatp [mitochondrion]
   Genes: 60386.1

114. DNDPt31m (HSDNDPt31m)
   HSatp [mitochondrion] + HSdcdp [cytosol] -> HSatp [cytosol] + HSdcdp [mitochondrion]
   Genes: 60386.1

115. DNDPt41m (HSDNDPt41m)
   HSdcdp [mitochondrion] + HSdutp [cytosol] -> HSdcdp [cytosol] + HSdutp [mitochondrion]
   Genes: 60386.1

116. DNDPt50m (HSDNDPt50m)
   HSdcdp [mitochondrion] + HSdttp [cytosol] -> HSdcdp [cytosol] + HSdttp [mitochondrion]
   Genes: 60386.1

117. DNDPt51m (HSDNDPt51m)
   HSdctp [cytosol] + HSdcdp [mitochondrion] -> HSdcdp [cytosol] + HSdctp [mitochondrion]
   Genes: 60386.1

118. DNDPt63m (HSDNDPt63m)
   HSdgtp [cytosol] + HSdcdp [mitochondrion] -> HSdcdp [cytosol] + HSdgtp [mitochondrion]
   Genes: 60386.1

119. DNDPt15m (HSDNDPt15m)
   HSdgdp [mitochondrion] + HSdudp [cytosol] -> HSdgdp [cytosol] + HSdudp [mitochondrion]
   Genes: 60386.1

120. DNDPt32m (HSDNDPt32m)
   HSatp [mitochondrion] + HSdgdp [cytosol] -> HSatp [cytosol] + HSdgdp [mitochondrion]
   Genes: 60386.1

121. DNDPt23m (HSDNDPt23m)
   HSdgdp [mitochondrion] + HSdtdp [cytosol] -> HSdgdp [cytosol] + HSdtdp [mitochondrion]
   Genes: 60386.1

122. DNDPt33m (HSDNDPt33m)
   HSdgdp [cytosol] + HSdudp [mitochondrion] -> HSdgdp [mitochondrion] + HSdudp [cytosol]
   Genes: 60386.1

123. DNDPt39m (HSDNDPt39m)
   HSdgdp [mitochondrion] + HSdutp [cytosol] -> HSdgdp [cytosol] + HSdutp [mitochondrion]
   Genes: 60386.1

124. DNDPt34m (HSDNDPt34m)
   HSdgdp [cytosol] + HSdtdp [mitochondrion] -> HSdgdp [mitochondrion] + HSdtdp [cytosol]
   Genes: 60386.1

125. DNDPt48m (HSDNDPt48m)
   HSdgdp [mitochondrion] + HSdttp [cytosol] -> HSdgdp [cytosol] + HSdttp [mitochondrion]
   Genes: 60386.1

126. DNDPt53m (HSDNDPt53m)
   HSdctp [cytosol] + HSdgdp [mitochondrion] -> HSdgdp [cytosol] + HSdctp [mitochondrion]
   Genes: 60386.1

127. DNDPt62m (HSDNDPt62m)
   HSdgtp [cytosol] + HSdgdp [mitochondrion] -> HSdgdp [cytosol] + HSdgtp [mitochondrion]
   Genes: 60386.1

128. DNDPt6m (HSDNDPt6m)
   HSdatp [cytosol] + HSdgdp [mitochondrion] -> HSdgdp [cytosol] + HSdatp [mitochondrion]
   Genes: 60386.1

129. DNDPt22m (HSDNDPt22m)
   HSdtdp [cytosol] + HSdudp [mitochondrion] -> HSdudp [cytosol] + HSdtdp [mitochondrion]
   Genes: 60386.1

130. DNDPt37m (HSDNDPt37m)
   HSdtdp [mitochondrion] + HSdutp [cytosol] -> HSdtdp [cytosol] + HSdutp [mitochondrion]
   Genes: 60386.1

131. DNDPt47m (HSDNDPt47m)
   HSdtdp [mitochondrion] + HSdttp [cytosol] -> HSdttp [mitochondrion] + HSdtdp [cytosol]
   Genes: 60386.1

132. DNDPt5m (HSDNDPt5m)
   HSdatp [cytosol] + HSdtdp [mitochondrion] -> HSdatp [mitochondrion] + HSdtdp [cytosol]
   Genes: 60386.1

133. DNDPt61m (HSDNDPt61m)
   HSdgtp [cytosol] + HSdtdp [mitochondrion] -> HSdgtp [mitochondrion] + HSdtdp [cytosol]
   Genes: 60386.1

134. DNDPt18m (HSDNDPt18m)
   HSadp [mitochondrion] + HSdudp [cytosol] -> HSadp [cytosol] + HSdudp [mitochondrion]
   Genes: 60386.1

135. DNDPt38m (HSDNDPt38m)
   HSdudp [mitochondrion] + HSdutp [cytosol] -> HSdudp [cytosol] + HSdutp [mitochondrion]
   Genes: 60386.1

136. DNDPt19m (HSDNDPt19m)
   HSatp [mitochondrion] + HSdudp [cytosol] -> HSatp [cytosol] + HSdudp [mitochondrion]
   Genes: 60386.1

137. DNDPt46m (HSDNDPt46m)
   HSdudp [mitochondrion] + HSdttp [cytosol] -> HSdttp [mitochondrion] + HSdudp [cytosol]
   Genes: 60386.1

138. DNDPt4m (HSDNDPt4m)
   HSdatp [cytosol] + HSdudp [mitochondrion] -> HSdatp [mitochondrion] + HSdudp [cytosol]
   Genes: 60386.1

139. DNDPt52m (HSDNDPt52m)
   HSdctp [cytosol] + HSdudp [mitochondrion] -> HSdctp [mitochondrion] + HSdudp [cytosol]
   Genes: 60386.1

140. DNDPt60m (HSDNDPt60m)
   HSdgtp [cytosol] + HSdudp [mitochondrion] -> HSdgtp [mitochondrion] + HSdudp [cytosol]
   Genes: 60386.1

141. DNDPt1m (HSDNDPt1m)
   HSadp [mitochondrion] + HSdatp [cytosol] -> HSadp [cytosol] + HSdatp [mitochondrion]
   Genes: 60386.1

142. DNDPt42m (HSDNDPt42m)
   HSadp [mitochondrion] + HSdutp [cytosol] -> HSadp [cytosol] + HSdutp [mitochondrion]
   Genes: 60386.1

143. DNDPt45m (HSDNDPt45m)
   HSadp [mitochondrion] + HSdttp [cytosol] -> HSadp [cytosol] + HSdttp [mitochondrion]
   Genes: 60386.1

144. DNDPt55m (HSDNDPt55m)
   HSadp [mitochondrion] + HSdctp [cytosol] -> HSadp [cytosol] + HSdctp [mitochondrion]
   Genes: 60386.1

145. DNDPt58m (HSDNDPt58m)
   HSadp [mitochondrion] + HSdgtp [cytosol] -> HSadp [cytosol] + HSdgtp [mitochondrion]
   Genes: 60386.1

146. DNDPt43m (HSDNDPt43m)
   HSatp [mitochondrion] + HSdutp [cytosol] -> HSatp [cytosol] + HSdutp [mitochondrion]
   Genes: 60386.1

147. DNDPt44m (HSDNDPt44m)
   HSatp [mitochondrion] + HSdttp [cytosol] -> HSatp [cytosol] + HSdttp [mitochondrion]
   Genes: 60386.1

148. DNDPt56m (HSDNDPt56m)
   HSatp [mitochondrion] + HSdctp [cytosol] -> HSatp [cytosol] + HSdctp [mitochondrion]
   Genes: 60386.1

149. DNDPt57m (HSDNDPt57m)
   HSatp [mitochondrion] + HSdgtp [cytosol] -> HSatp [cytosol] + HSdgtp [mitochondrion]
   Genes: 60386.1

150. FALDtm (HSFALDtm)
   HSfald [mitochondrion] <-> HSfald [cytosol]

151. FORt2m (HSFORt2m)
   HSfor [mitochondrion] <-> HSfor [cytosol]

152. GLNtm (HSGLNtm)
   HSgln-L [cytosol] -> HSgln-L [mitochondrion]

153. GLXtm (HSGLXtm)
   HSglx [cytosol] <-> HSglx [mitochondrion]

154. GLYBtm (HSGLYBtm)
   HSglyb [mitochondrion] <-> HSglyb [cytosol]

155. GLYC3Ptm (HSGLYC3Ptm)
   HSglyc3p [cytosol] -> HSglyc3p [mitochondrion]

156. GLYCtm (HSGLYCtm)
   HSglyc [cytosol] <-> HSglyc [mitochondrion]

157. GLYtm (HSGLYtm)
   HSgly [cytosol] <-> HSgly [mitochondrion]

158. GSNtm (HSGSNtm)
   HSgsn [cytosol] <-> HSgsn [mitochondrion]
   Genes: 2030.1

159. H2O2tm (HSH2O2tm)
   HSh2o2 [cytosol] <-> HSh2o2 [mitochondrion]

160. H2Otm (HSH2Otm)
   HSh2o [cytosol] <-> HSh2o [mitochondrion]
   Genes: 343.1

161. ILEt5m (HSILEt5m)
   HSile-L [cytosol] <-> HSile-L [mitochondrion]

162. INStm (HSINStm)
   HSins [cytosol] <-> HSins [mitochondrion]
   Genes: 2030.1

163. LEUt5m (HSLEUt5m)
   HSleu-L [cytosol] <-> HSleu-L [mitochondrion]

164. L-LACtcm (HSL_LACtcm)
   HSlac-L [cytosol] -> HSlac-L [mitochondrion]
   Genes: 366.1 Closed in the default model.

165. NACASPtm (HSNACASPtm)
   HSNacasp [mitochondrion] -> HSNacasp [cytosol]

166. O2Stm (HSO2Stm)
   HSo2s [cytosol] <-> HSo2s [mitochondrion]

167. O2tm (HSO2tm)
   HSo2 [cytosol] <-> HSo2 [mitochondrion]

168. PHEMEtm (HSPHEMEtm)
   HSpheme [mitochondrion] <-> HSpheme [cytosol]

169. PPAtm (HSPPAtm)
   HSppa [cytosol] -> HSppa [mitochondrion]

170. PRGNLONEtm (HSPRGNLONEtm)
   HSprgnlone [cytosol] <-> HSprgnlone [mitochondrion]

171. PROtm (HSPROtm)
   HSpro-L [cytosol] <-> HSpro-L [mitochondrion]

172. PYAM5Ptm (HSPYAM5Ptm)
   HSpyam5p [cytosol] <-> HSpyam5p [mitochondrion]

173. PYDX5Ptm (HSPYDX5Ptm)
   HSpydx5p [cytosol] <-> HSpydx5p [mitochondrion]

174. SARCStm (HSSARCStm)
   HSsarcs [cytosol] -> HSsarcs [mitochondrion]

175. TCYNTtm (HSTCYNTtm)
   HStcynt [mitochondrion] -> HStcynt [cytosol]

176. THFtm (HSTHFtm)
   HSthf [cytosol] <-> HSthf [mitochondrion]

177. THMMPtm (HSTHMMPtm)
   HSthmmp [cytosol] + HSoh1 [mitochondrion] <-> HSoh1 [cytosol] + HSthmmp [mitochondrion]

178. THMPPtm (HSTHMPPtm)
   HSthmpp [cytosol] + 2 HSoh1 [mitochondrion] -> 2 HSoh1 [cytosol] + HSthmpp [mitochondrion]

179. THYMDtm (HSTHYMDtm)
   HSthymd [cytosol] <-> HSthymd [mitochondrion]
   Genes: 2030.1

180. Uritm (HSUritm)
   HSuri [cytosol] <-> HSuri [mitochondrion]
   Genes: 2030.1

181. VALt5m (HSVALt5m)
   HSval-L [cytosol] <-> HSval-L [mitochondrion]

182. VITD2tm (HSVITD2tm)
   HSvitd2 [mitochondrion] <-> HSvitd2 [cytosol]

183. XOL27OHtm (HSXOL27OHtm)
   HSxol27oh [endoplasmic reticulum] <-> HSxol27oh [mitochondrion]

184. XOL7AH2tm (HSXOL7AH2tm)
   HSxol7ah2 [cytosol] <-> HSxol7ah2 [mitochondrion]

185. XOLTRIOLtm (HSXOLTRIOLtm)
   HSxoltriol [cytosol] <-> HSxoltriol [mitochondrion]

186. 25HVITD2tin-m (HS25HVITD2tin_m)
   HS25hvitd2 [cytosol] -> HS25hvitd2 [mitochondrion]

187. 25HVITD2tm (HS25HVITD2tm)
   HS25hvitd2 [mitochondrion] -> HS25hvitd2 [cytosol]

188. 25HVITD3tin-m (HS25HVITD3tin_m)
   HS25hvitd3 [cytosol] -> HS25hvitd3 [mitochondrion]

189. 25HVITD3tm (HS25HVITD3tm)
   HS25hvitd3 [mitochondrion] -> HS25hvitd3 [cytosol]

190. VITD3tm (HSVITD3tm)
   HSvitd3 [mitochondrion] -> HSvitd3 [cytosol]

191. VITD3tm3 (HSVITD3tm3)
   HSvitd3 [cytosol] -> HSvitd3 [mitochondrion]